One subsystem of KBase model GCF_001278055.1, a genome-scale metabolic model of Desulfuromonas soudanensis: 4 reactions and 6 genes.
The model file names no subsystems; reactions are grouped by the subsystem or pathway that their identifiers have in BiGG, VMH, KEGG or MetaCyc, so a group may be only a fragment of its pathway.

- H2O + NO + Oxidized azurin <=> 2 H+ + Nitrite + Reduced azurin in the cytosol. nitric-oxide:oxidized azurin oxidoreductase (EC 1.7.2.1), encoded by DSOUD_RS07910. KEGG R00785.
- 2 H2O + NH3 + 6 Cytochrome c3+ <=> 8 H+ + Nitrite + 6 Cytochrome c2+ in the cytosol. ammonia:ferricytochrome-c oxidoreductase (EC 1.7.2.2), encoded by DSOUD_RS00750. KEGG R05712.
- H+ + H2CO3 <=> H2O + CO2 in the cytosol. carbonate hydro-lyase (carbon-dioxide-forming) (EC 4.2.1.1), encoded by DSOUD_RS02500. KEGG R00132.
- 16 H2O + 16 ATP + N2 + 8 Reducedferredoxin <=> 16 ADP + 16 Phosphate + 2 NH3 + 6 H+ + 8 Oxidizedferredoxin + H2 in the cytosol. reduced ferredoxin:dinitrogen oxidoreductase (ATP-hydrolysing) (EC 1.18.6.1), encoded by DSOUD_RS12535 or DSOUD_RS12530 or DSOUD_RS12540. KEGG R05185.

Subsystem: Nitrogen metabolism